One subsystem of 1310.8 (emmamglass/PATHGENN), a genome-scale metabolic model of Streptococcus sobrinus: 13 reactions and 18 genes.
The model file names no subsystems; reactions are grouped by the subsystem or pathway that their identifiers have in BiGG, VMH, KEGG or MetaCyc, so a group may be only a fragment of its pathway.
Identifiers like salx:SALLE_v1c03860 are KEGG genes, often of other species, which seem to stand in for this genome's matching genes.

reaction | equation | compartment | EC | gene rule | PMID
Phosphoglucomutase | Ribose 1-phosphate <-> alpha-D-Ribose 5-phosphate | cytosol | 5.4.2.2, 5.4.2.7 | salx:SALLE_v1c03860 or ssob:DK181_03835 or ssob:DK181_06210 | -
Transketolase | D-Xylulose5-phosphate + alpha-D-Ribose 5-phosphate <-> Sedoheptulose7-phosphate + Glyceraldehyde3-phosphate | cytosol | 2.2.1.1 | ssob:DK181_01750 or apv:Apar_0129 | -
D-Fructose 6-phosphate:D-glyceraldehyde-3-phosphate glycolaldehyde transferase | D-Xylulose5-phosphate + D-Erythrose4-phosphate <-> Glyceraldehyde3-phosphate + 6-O-phosphonato-beta-D-fructofuranose | cytosol | 2.2.1.1 | ssob:DK181_01750 or apv:Apar_0129 | -
2-Deoxy-D-Ribose-5-Phosphate Acetaldehyde-Lyase (D-Glyceraldehyde-3-Phosphate-Forming) | deoxyribose-5-phosphate <-> Acetaldehyde + Glyceraldehyde3-phosphate | cytosol | 4.1.2.4 | ssob:DK181_06320 or aad:TC41_2103 | -
Ribokinase | D-Ribose + ATP <-> ribose-5-phosphate + ADP + H+ | cytosol | 2.7.1.15 | spl:Spea_1011 or mbj:KQ51_01759 | -
5-phosphoribose pyrophosphorylase | ATP + ribose-5-phosphate <-> AMP + H+ + PRPP | cytosol | 2.7.6.1 | ssob:DK181_05810 or ssob:DK181_00210 | -
5-phosphoribose isomerase | ribose-5-phosphate <-> D-Ribulose5-phosphate | cytosol | 5.3.1.6 | xcv:XCV0154 or ssob:DK181_03830 | -
Phosphogluconate Dehydrogenase (Decarboxylating) | 6-Phospho-D-gluconate + NADP <-> D-Ribulose5-phosphate + NADPH + CO2 | cytosol | 1.1.1.351, 1.1.1.44 | snu:SPNA45_01674 | -
Erythrose-4-Phosphate Epimerase | D-Ribulose5-phosphate <-> D-Xylulose5-phosphate | cytosol | 5.1.3.1 | ssob:DK181_01495 | -
ATP:(R)-glycerate 2-phosphotransferase | Glycerate + ATP <-> 2-Phospho-D-glycerate + ADP + H+ | cytosol | 2.7.1.-, 2.7.1.165, 2.7.1.31 | ssob:DK181_06930 or caer:CSV91_07250 | -
2-Deoxy-D-ribose 1-phosphate 1,5-phosphomutase | deoxyribose-1-phosphate <-> deoxyribose-5-phosphate | cytosol | 5.4.2.7 | ssob:DK181_03835 | -
Deoxyribokinase | deoxyribose-5-phosphate + ADP + H+ <-> Thyminose + ATP | cytosol | 2.7.1.15 | spl:Spea_1011 or mbj:KQ51_01759 | -
6-Phosphogluconolactonase | 6-phospho-D-glucono-1-5-lactone + H2O <-> H+ + 6-Phospho-D-gluconate | cytosol | 3.1.1.31 | ssob:DK181_04270 | -

Subsystem: Pentose phosphate pathway